bin.4.permissive (franciscozorrilla/metaGEM): Valine, leucine, and isoleucine metabolism
Organism: an organism or community that the file does not name
13 reactions and 9 genes.
The model file names no subsystems; reactions are grouped by the subsystem or pathway that their identifiers have in BiGG, VMH, KEGG or MetaCyc, so a group may be only a fragment of its pathway.

- H+ + 2 Pyruvate => (S)-2-Acetolactate + CO2 in the cytosol. Acetolactate synthase (EC 2.2.1.6), encoded by NODE_150_length_4222_cov_2_695464 or (NODE_150_length_4222_cov_2_695464 and NODE_234_length_3180_cov_2_833920).
- (R)-2,3-Dihydroxy-3-methylbutanoate => 3-Methyl-2-oxobutanoate + H2O in the cytosol. Dihydroxy-acid dehydratase (2,3-dihydroxy-3-methylbutanoate) (EC 4.2.1.9), encoded by NODE_272_length_2875_cov_2_685461.
- 3-Methyl-2-oxobutanoate + Acetyl-CoA + H2O => 3-Carboxy-3-hydroxy-4-methylpentanoate + CoA + H+ in the cytosol. 2-isopropylmalate synthase (EC 2.3.3.13), encoded by NODE_101_length_5315_cov_1_911597 or NODE_500_length_1471_cov_3_038136 or NODE_509_length_1429_cov_2_733624.
- 2-Isopropylmaleate + H2O <=> 3-Carboxy-3-hydroxy-4-methylpentanoate in the cytosol. 2-isopropylmalate hydratase (EC 4.2.1.33), encoded by NODE_90_length_5544_cov_2_814356.
- 3-Carboxy-2-hydroxy-4-methylpentanoate + NAD+ => 3-Carboxy-4-methyl-2-oxopentanoate + H+ + NADH in the cytosol. 3-isopropylmalate dehydrogenase (EC 1.1.1.85), encoded by NODE_523_length_1359_cov_2_958589.
- 3-Carboxy-4-methyl-2-oxopentanoate + H+ => 4-Methyl-2-oxopentanoate + CO2 in the cytosol. 2-Oxo-4-methyl-3-carboxypentanoate decarboxylation (EC 1.1.1.85), encoded by NODE_523_length_1359_cov_2_958589 (can also be spontaneous).
- 4-Methyl-2-oxopentanoate + L-Glutamate => 2-Oxoglutarate + L-Leucine in the cytosol. Leucine transaminase (irreversible) (EC 2.6.1.67), no gene assigned.
- 2-Oxoglutarate + L-Isoleucine <=> (S)-3-Methyl-2-oxopentanoate + L-Glutamate in the cytosol. Isoleucine transaminase (EC 2.6.1.42), no gene assigned.
- 3-Carboxy-2-hydroxy-4-methylpentanoate <=> 2-Isopropylmaleate + H2O in the cytosol. 3-isopropylmalate dehydratase (EC 4.2.1.33), encoded by NODE_90_length_5544_cov_2_814356.
- L-Threonine => 2-Oxobutanoate + Ammonium in the cytosol. L-threonine deaminase (EC 4.3.1.19), encoded by NODE_185_length_3756_cov_2_886787.
- 2-Oxobutanoate + H+ + Pyruvate => (S)-2-Aceto-2-hydroxybutanoate + CO2 in the cytosol. 2-aceto-2-hydroxybutanoate synthase (EC 2.2.1.6), encoded by NODE_150_length_4222_cov_2_695464 or (NODE_150_length_4222_cov_2_695464 and NODE_234_length_3180_cov_2_833920).
- (S)-2-Aceto-2-hydroxybutanoate + H+ + NADPH <=> (R)-2,3-Dihydroxy-3-methylpentanoate + NADP+ in the cytosol. Ketol-acid reductoisomerase (2-Acetolactate) (EC 1.1.1.86), no gene assigned.
- (R)-2,3-Dihydroxy-3-methylpentanoate => (S)-3-Methyl-2-oxopentanoate + H2O in the cytosol. Dihydroxy-acid dehydratase (2,3-dihydroxy-3-methylpentanoate) (EC 4.2.1.9), encoded by NODE_272_length_2875_cov_2_685461.